One subsystem of Published model iND750, a genome-scale metabolic model of Saccharomyces cerevisiae S288C: 33 reactions and 35 genes.
The model file names no subsystems; reactions are grouped by the subsystem or pathway that their identifiers have in BiGG, VMH, KEGG or MetaCyc, so a group may be only a fragment of its pathway.

reaction | equation | compartment | EC | gene rule | PMID
Alanyl-tRNA synthetase | L-Alanine + ATP + tRNA(Ala) -> L-Alanyl-tRNA(Ala) + AMP + Diphosphate | cytosol | 6.1.1.7 | ALA1 | -
Arginyl-tRNA synthetase | L-Arginine + ATP + tRNA(Arg) -> AMP + L-Arginyl-tRNA(Arg) + Diphosphate | cytosol | 6.1.1.19 | YDR341C | -
Arginyl-tRNA synthetase, mitochondrial | L-Arginine + ATP + tRNA(Arg) -> AMP + L-Arginyl-tRNA(Arg) + Diphosphate | mitochondria | 6.1.1.19 | MSR1 | -
Asparaginyl-tRNA synthetase | L-Asparagine + ATP + tRNA(Asn) -> AMP + L-Asparaginyl-tRNA(Asn) + Diphosphate | cytosol | 6.1.1.22 | DED81 | -
asparaginyl-tRNA synthetase, miotchondrial | L-Asparagine + ATP + tRNA(Asn) -> AMP + L-Asparaginyl-tRNA(Asn) + Diphosphate | mitochondria | 6.1.1.22 | SLM5 | -
Aspartyl-tRNA synthetase | L-Aspartate + ATP + tRNA(Asp) -> AMP + L-Aspartyl-tRNA(Asp) + Diphosphate | cytosol | 6.1.1.12, 6.1.1.23 | DPS1 | -
Aspartyl-tRNA synthetase, mitochondrial | L-Aspartate + ATP + tRNA(Asp) -> AMP + L-Aspartyl-tRNA(Asp) + Diphosphate | mitochondria | 6.1.1.12, 6.1.1.23 | MSD1 | -
Cysteinyl-tRNA synthetase | ATP + L-Cysteine + tRNA(Cys) -> AMP + L-Cysteinyl-tRNA(Cys) + Diphosphate | cytosol | 6.1.1.15, 6.1.1.16 | CRS1 | -
Glutaminyl-tRNA synthetase | ATP + L-Glutamine + tRNA(Gln) -> AMP + L-Glutaminyl-tRNA(Gln) + Diphosphate | cytosol | 6.1.1.18 | GLN4 | -
Glycyl-tRNA synthetase | ATP + Glycine + tRNA(Gly) -> AMP + Glycyl-tRNA(Gly) + Diphosphate | cytosol | 6.1.1.14 | GRS2 or GRS1 | -
Histidyl-tRNA synthetase | ATP + L-Histidine + tRNA(His) -> AMP + L-Histidyl-tRNA(His) + Diphosphate | cytosol | 6.1.1.21 | HTS1 | -
histidyl-tRNA synthetase, mitochondrial | ATP + L-Histidine + tRNA(His) -> AMP + L-Histidyl-tRNA(His) + Diphosphate | mitochondria | 6.1.1.21 | HTS1 | -
Isoleucyl-tRNA synthetase | ATP + L-Isoleucine + tRNA(Ile) -> AMP + L-Isoleucyl-tRNA(Ile) + Diphosphate | cytosol | 6.1.1.5 | ILS1 | -
isoleucyl-tRNA synthetase, mitochondrial | ATP + L-Isoleucine + tRNA(Ile) -> AMP + L-Isoleucyl-tRNA(Ile) + Diphosphate | mitochondria | 6.1.1.5 | ISM1 | -
Leucyl-tRNA synthetase | ATP + L-Leucine + tRNA(Leu) -> AMP + L-Leucyl-tRNA(Leu) + Diphosphate | cytosol | 6.1.1.4 | CDC60 | -
leucyl-tRNA synthetase, mitochondrial | ATP + L-Leucine + tRNA(Leu) -> AMP + L-Leucyl-tRNA(Leu) + Diphosphate | mitochondria | 6.1.1.4 | NAM2 | -
Lysyl-tRNA synthetase | ATP + L-Lysine + tRNA(Lys) -> AMP + L-Lysine-tRNA (Lys) + Diphosphate | cytosol | 6.1.1.6 | KRS1 | -
Lysyl-tRNA synthetase, mitochondrial | ATP + L-Lysine + tRNA(Lys) -> AMP + L-Lysine-tRNA (Lys) + Diphosphate | mitochondria | 6.1.1.6 | MSK1 | -
Methionyl-tRNA synthetase | ATP + L-Methionine + tRNA(Met) -> AMP + L-Methionyl-tRNA (Met) + Diphosphate | cytosol | 6.1.1.10 | MES1 | -
methionyl-tRNA synthetase, mitochondrial | ATP + L-Methionine + tRNA(Met) -> AMP + L-Methionyl-tRNA (Met) + Diphosphate | mitochondria | 6.1.1.10 | MSM1 | -
Methionyl-tRNA formyltransferase, mitochondrial | 10-Formyltetrahydrofolate + L-Methionyl-tRNA (Met) -> N-Formylmethionyl-tRNA + H+ + 5,6,7,8-Tetrahydrofolate | mitochondria | 2.1.2.9 | FMT1 | -
Phenylalanyl-tRNA synthetase | ATP + L-Phenylalanine + tRNA(Phe) -> AMP + L-Phenylalanyl-tRNA(Phe) + Diphosphate | cytosol | 6.1.1.20 | FRS1 and FRS2 | -
phenylalanyl-tRNA synthetase, mitochondrial | ATP + L-Phenylalanine + tRNA(Phe) -> AMP + L-Phenylalanyl-tRNA(Phe) + Diphosphate | mitochondria | 6.1.1.20 | MSF1 | -
Prolyl-tRNA synthetase | ATP + L-Proline + tRNA(Pro) -> AMP + Diphosphate + L-Prolyl-tRNA(Pro) | cytosol | 6.1.1.15 | AIM10 or YHR020W | -
Seryl-tRNA synthetase | ATP + L-Serine + tRNA(Ser) -> AMP + Diphosphate + L-Seryl-tRNA(Ser) | cytosol | 6.1.1.11 | DIA4 or SES1 | -
Threonyl-tRNA synthetase | ATP + L-Threonine + tRNA(Thr) -> AMP + Diphosphate + L-Threonyl-tRNA(Thr) | cytosol | 6.1.1.3 | THS1 | -
threonyl-tRNA synthetase, mitochondrial | ATP + L-Threonine + tRNA(Thr) -> AMP + Diphosphate + L-Threonyl-tRNA(Thr) | mitochondria | 6.1.1.3 | MST1 | -
Tryptophanyl-tRNA synthetase | ATP + tRNA(Trp) + L-Tryptophan -> AMP + Diphosphate + L-Tryptophanyl-tRNA(Trp) | cytosol | 6.1.1.2 | WRS1 | -
Tryptophanyl-tRNA synthetase, mitochondrial | ATP + tRNA(Trp) + L-Tryptophan -> AMP + Diphosphate + L-Tryptophanyl-tRNA(Trp) | mitochondria | 6.1.1.2 | MSW1 | -
tyrosyl-tRNA synthetase | ATP + tRNA(Tyr) + L-Tyrosine -> AMP + Diphosphate + L-Tyrosyl-tRNA(Tyr) | cytosol | 6.1.1.1 | TYS1 | -
tyrosyl-tRNA synthetase, mitochondrial | ATP + tRNA(Tyr) + L-Tyrosine -> AMP + Diphosphate + L-Tyrosyl-tRNA(Tyr) | mitochondria | 6.1.1.1 | MSY1 | -
Valyl-tRNA synthetase | ATP + tRNA(Val) + L-Valine -> AMP + Diphosphate + L-Valyl-tRNA(Val) | cytosol | 6.1.1.9 | VAS1 | -
valyl-tRNA synthetase, mitochondrial | ATP + tRNA(Val) + L-Valine -> AMP + Diphosphate + L-Valyl-tRNA(Val) | mitochondria | 6.1.1.9 | VAS1 | -

Subsystem: tRNA charging